One subsystem of finalModels (diCenzo-GC/S_meliloti_pSymA_swapping), a genome-scale metabolic model of an organism or community that the file does not name: 25 reactions and 26 genes.
The model file names no subsystems; reactions are grouped by the subsystem or pathway that their identifiers have in BiGG, VMH, KEGG or MetaCyc, so a group may be only a fragment of its pathway.

1. L-Alanine:3-oxopropanoate aminotransferase, EC 2.6.1.18
   L-Alanine + 3-Oxo-2-methylpropanoate ⇌ Pyruvate + 3-Aminoisobutanoate  (cytosol)
   Genes: Annotated_BL225C.CDS.10195 or Annotated_BL225C.CDS.9362

2. L-Alanine:3-oxopropanoate aminotransferase, EC 2.6.1.18
   L-Alanine + 3-Oxo-2-methylpropanoate ⇌ Pyruvate + L-3-Amino-isobutyrate  (cytosol)
   Genes: Annotated_BL225C.CDS.10195 or Annotated_BL225C.CDS.9362

3. 2 Methyl 3 oxopropanoyl CoA CoA carbonylmutase, EC 5.4.99.2
   L-methylmalonyl-CoA ⇌ Succinyl-CoA  (cytosol)
   Genes: Annotated_BL225C.CDS.13485

4. Propanoyl-CoA:acetyl-CoA C-acyltransferase, EC 2.3.1.16, 2.3.1.9
   Acetyl-CoA + Propionyl-CoA ⇌ CoA + 2-Methylacetoacetyl-CoA  (cytosol)
   Genes: Annotated_BL225C.CDS.8577 or Annotated_BL225C.CDS.7301 or Annotated_BL225C.CDS.7643

5. (2S,3S)-3-hydroxy-2-methylbutanoyl-CoA:NAD+ oxidoreductase, EC 1.1.1.178, 1.1.1.35
   NAD + 2-methyl-3-hydroxy-butyryl-CoA ⇌ NADH + H+ + 2-Methylacetoacetyl-CoA  (cytosol)
   Genes: (Annotated_BL225C.CDS.9206 or Annotated_BL225C.CDS.7300) and Annotated_BL225C.CDS.7300

6. L-Leucine:2-oxoglutarate aminotransferase, EC 2.6.1.42, 2.6.1.6, 2.6.1.67
   2-Oxoglutarate + L-Leucine ⇌ L-Glutamate + 4MOP  (cytosol)
   Genes: Annotated_BL225C.CDS.636 or Annotated_BL225C.CDS.10462

7. L-Valine:2-oxoglutarate aminotransferase, EC 2.6.1.42, 2.6.1.6
   2-Oxoglutarate + L-Valine ⇌ L-Glutamate + 3-Methyl-2-oxobutanoate  (cytosol)
   Genes: Annotated_BL225C.CDS.636 or Annotated_BL225C.CDS.10462

8. L-Isoleucine:2-oxoglutarate aminotransferase, EC 2.6.1.42
   2-Oxoglutarate + L-Isoleucine ⇌ L-Glutamate + 3MOP  (cytosol)
   Genes: Annotated_BL225C.CDS.636 or Annotated_BL225C.CDS.10462

9. rxn07434, EC 1.2.4.4
   TPP + H+ + 3MOP → CO2 + 2-Methyl-1-hydroxybutyl-TPP  (cytosol)
   Genes: Annotated_BL225C.CDS.9895

10. rxn07435, EC 1.2.4.4
   Lipoamide + 2-Methyl-1-hydroxybutyl-TPP ⇌ TPP + S-(2-Methylbutanoyl)-dihydrolipoamide-E  (cytosol)
   Genes: Annotated_BL225C.CDS.9895

11. rxn07430, EC 1.2.4.4
   TPP + H+ + 3-Methyl-2-oxobutanoate → CO2 + 2-Methyl-1-hydroxypropyl-TPP  (cytosol)
   Genes: Annotated_BL225C.CDS.9895

12. rxn07431, EC 1.2.4.4
   Lipoamide + 2-Methyl-1-hydroxypropyl-TPP ⇌ TPP + S-(2-Methylpropionyl)-dihydrolipoamide  (cytosol)
   Genes: Annotated_BL225C.CDS.9895

13. rxn07432, EC 1.2.4.4
   TPP + H+ + 4MOP → CO2 + 3-Methyl-1-hydroxybutyl-TPP  (cytosol)
   Genes: Annotated_BL225C.CDS.9895

14. rxn07433, EC 1.2.4.4
   Lipoamide + 3-Methyl-1-hydroxybutyl-TPP ⇌ TPP + S-(3-Methylbutanoyl)-dihydrolipoamide-E  (cytosol)
   Genes: Annotated_BL225C.CDS.9895

15. 3-methylbutanoyl-CoA:enzyme N6-(dihydrolipoyl)lysine, EC 2.3.1.168
   Dihydrolipoamide + Isovaleryl-CoA ⇌ CoA + S-(3-Methylbutanoyl)-dihydrolipoamide-E  (cytosol)
   Genes: Annotated_BL225C.CDS.9897 or Annotated_BL225C.CDS.13354

16. 2-methylpropanoyl-CoA:enzyme N6-(dihydrolipoyl)lysine, EC 2.3.1.168
   Dihydrolipoamide + Isobutyryl-CoA ⇌ CoA + S-(2-Methylpropionyl)-dihydrolipoamide  (cytosol)
   Genes: Annotated_BL225C.CDS.9897 or Annotated_BL225C.CDS.13354

17. (S)-2-methylbutanoyl-CoA:enzyme N6-(dihydrolipoyl)lysine, EC 2.3.1.168
   Dihydrolipoamide + 2-Methylbutyryl-CoA ⇌ CoA + S-(2-Methylbutanoyl)-dihydrolipoamide-E  (cytosol)
   Genes: Annotated_BL225C.CDS.9897 or Annotated_BL225C.CDS.13354

18. Propanoyl-CoA:carbon-dioxide ligase (ADP-forming), EC 6.4.1.3
   ATP + H2CO3 + Propionyl-CoA → H+ + Phosphate + ADP + D-methylmalonyl-CoA  (cytosol)
   Genes: Annotated_BL225C.CDS.13487 and Annotated_BL225C.CDS.13486

19. 2 Methyl 3 oxopropanoyl CoA 2 epimerase, EC 5.1.99.1
   L-methylmalonyl-CoA ⇌ D-methylmalonyl-CoA  (cytosol)
   Genes: Annotated_BL225C.CDS.8048

20. (S)-3-Hydroxy-3-methylglutaryl-CoA hydro-lyase, EC 4.2.1.18
   HMG-CoA ⇌ H2O + 3-Methylglutaconyl-CoA  (cytosol)
   Genes: Annotated_BL225C.CDS.12683

21. 3-Methylcrotonoyl-CoA:carbon-dioxide ligase (ADP-forming), EC 6.4.1.4
   ATP + H2CO3 + Dimethylacryloyl-CoA ⇌ H+ + Phosphate + ADP + 3-Methylglutaconyl-CoA  (cytosol)
   Genes: Annotated_BL225C.CDS.12685 and Annotated_BL225C.CDS.12687

22. 3-Methylbutanoyl-CoA:(acceptor) 2,3-oxidoreductase, EC 1.3.8.4, 1.3.99.10, 1.3.99.3
   FAD + Isovaleryl-CoA → FADH2 + Dimethylacryloyl-CoA  (cytosol)
   Genes: Annotated_BL225C.CDS.12688

23. (2S,3S)-3-Hydroxy-2-methylbutanoyl-CoA hydro-liase, EC 4.2.1.17
   2-methyl-3-hydroxy-butyryl-CoA ⇌ H2O + Tiglyl-CoA  (cytosol)
   Genes: Annotated_BL225C.CDS.13490 or ((Annotated_BL225C.CDS.10955))

24. (S)-3-Hydroxyisobutyryl-CoA hydro-lyase, EC 4.2.1.17
   H2O + Methacrylyl-CoA ⇌ (S)-3-Hydroxyisobutyryl-CoA  (cytosol)
   Genes: (Annotated_BL225C.CDS.13395 or Annotated_BL225C.CDS.8012 or Annotated_BL225C.CDS.9238 or Annotated_BL225C.CDS.7633) or ((Annotated_BL225C.CDS.10955))

25. (S)-3-Hydroxyisobutyryl-CoA hydrolase, EC 3.1.2.4
   H2O + (S)-3-Hydroxyisobutyryl-CoA → CoA + H+ + 3-Hydroxyisobutyrate  (cytosol)
   Genes: Annotated_BL225C.CDS.13490

Genes: Annotated_BL225C.CDS.10195, Annotated_BL225C.CDS.9362, Annotated_BL225C.CDS.13485, Annotated_BL225C.CDS.8577, Annotated_BL225C.CDS.7301, Annotated_BL225C.CDS.7643, Annotated_BL225C.CDS.636, Annotated_BL225C.CDS.10462, Annotated_BL225C.CDS.13487, Annotated_BL225C.CDS.13486, Annotated_BL225C.CDS.12683, Annotated_BL225C.CDS.9897, Annotated_BL225C.CDS.13354, Annotated_BL225C.CDS.8048, Annotated_BL225C.CDS.12688, Annotated_BL225C.CDS.12685, Annotated_BL225C.CDS.12687, Annotated_BL225C.CDS.9206, Annotated_BL225C.CDS.7300, Annotated_BL225C.CDS.13490, Annotated_BL225C.CDS.10955, Annotated_BL225C.CDS.13395, Annotated_BL225C.CDS.8012, Annotated_BL225C.CDS.9238, Annotated_BL225C.CDS.7633, Annotated_BL225C.CDS.9895

Subsystem: Valine, leucine and isoleucine degradation